One subsystem of 33036.3 (emmamglass/ProbioticsAndWomensHealth), a genome-scale metabolic model of Anaerococcus tetradius: 8 reactions and 9 genes.
The model file names no subsystems; reactions are grouped by the subsystem or pathway that their identifiers have in BiGG, VMH, KEGG or MetaCyc, so a group may be only a fragment of its pathway.
Gene identifiers with a prefix, such as dsf:UWK_01734, appear to be sequence matches in KEGG and can belong to other species.

1. Udp-N-Acetylmuramoyl-L-Alanyl-D-Glutamyl-L-Lysine:Alanyl-D-Alanine Ligase (Adp-Forming), EC 6.3.2.10
   UDP-N-acetylmuramoyl-L-alanyl-D-glutamyl-L-lysine + ATP + Ala-Ala <-> UDP-N-acetylmuramoyl-L-alanyl-D-glutamyl-L-lysyl-D-alanyl-D-alanine + ADP + Phosphate + H+  (cytosol)
   Genes: dsf:UWK_01734 or apr:Apre_0436 or slac:SKTS_14590 or halk:CUU95_12670

2. Undecaprenyl-diphosphate phosphohydrolase, EC 3.6.1.27
   Bactoprenyl diphosphate + H2O -> Undecaprenylphosphate + Phosphate + 2 H+  (cytosol)
   Genes: apr:Apre_0234 or cbb:CLD_0401

3. Udpmurac(Oyl-L-Ala-D-Gamma-Glu-L-Lys-D-Ala-D-Ala):Undecaprenyl-Phosphate Phospho-N-Acetylmuramoyl-Pentapeptide-Transferase, EC 2.7.8.13
   UDPMurAc(oyl-L-Ala-D-gamma-Glu-L-Lys-D-Ala-D-Ala) + Undecaprenylphosphate <-> MurAc(oyl-L-Ala-D-gamma-Glu-L-Lys-D-Ala-D-Ala)-diphospho- undecaprenol + UMP  (cytosol)
   Genes: apr:Apre_1205

4. Udp-N-Acetylmuramoyl-L-Alanyl-Gamma-D-Glutamyl-Meso-2,6-Diaminopimeloyl-D-Alanyl-D-Alanine:Undecaprenyl-Phosphate Phospho-N-Acetylmuramoyl-Pentapeptide-Transferase, EC 2.7.8.13
   Undecaprenylphosphate + UDP-N-acetylmuramoyl-L-alanyl-D-glutamyl-6-carboxy-L-lysyl-D-alanyl- D-alanine <-> UMP + Undecaprenyl-diphospho-N-acetylmuramoyl-L-alanyl-D-glutamyl-meso-2-6-diaminopimeloyl-D-alanyl-D-alanine  (cytosol)
   Genes: apr:Apre_1205

5. Udp-N-Acetyl-D-Glucosamine:Undecaprenyl-Diphospho-N-Acetylmuramoyl-L-Alanyl-Gamma-D-Glutamyl-Meso-2,6-Diaminopimeloyl-D-Alanyl-D-Alanine 4-Beta-N-Acetylglucosaminlytransferase, EC 2.4.1.227
   Undecaprenyl-diphospho-N-acetylmuramoyl-L-alanyl-D-glutamyl-meso-2-6-diaminopimeloyl-D-alanyl-D-alanine + UDP-N-acetylglucosamine <-> Undecaprenyl-diphospho-N-acetylmuramoyl--N-acetylglucosamine-L-ala-D-glu-meso-2-6-diaminopimeloyl-D-ala-D-ala + UDP  (cytosol)
   Genes: lxy:O159_16300 or apr:Apre_1203

6. Udp-N-Acetyl-D-Glucosamine:N-Acetyl-Alpha-D-Muramyl(Oyl-L-Ala-Gamma-D-Glu-L-Lys-D-Ala-D-Ala)-Diphosphoundecaprenol 4-Beta-N-Acetylglucosaminlytransferase, EC 2.4.1.227
   MurAc(oyl-L-Ala-D-gamma-Glu-L-Lys-D-Ala-D-Ala)-diphospho- undecaprenol + UDP-N-acetylglucosamine <-> Undecaprenyl-diphospho-N-acetylmuramoyl-(N-acetylglucosamine)-L-alanyl-gamma-D-glutamyl-L-lysyl-D-alanyl-D-alanine + UDP  (cytosol)
   Genes: lxy:O159_16300 or apr:Apre_1203

7. UDP-N-acetylmuramoyl-L-alanyl-D-glutamate:L-lysine ligase, EC 6.3.2.7
   ATP + L-Lysine + UDP-N-acetylmuramoyl-L-alanyl-D-glutamate -> UDP-N-acetylmuramoyl-L-alanyl-gamma-D-glutamyl-L-lysine + ADP + Phosphate + H+  (cytosol)

8. UDP-N-acetylmuramoyl-L-alanyl-D-glutamyl-L-lysine:alanyl-D-alanine, EC 6.3.2.10
   UDP-N-acetylmuramoyl-L-alanyl-gamma-D-glutamyl-L-lysine + ATP + Ala-Ala -> UDPMurAc(oyl-L-Ala-D-gamma-Glu-L-Lys-D-Ala-D-Ala) + ADP + Phosphate + H+  (cytosol)

Subsystem: Peptidoglycan biosynthesis